Phosphonate and phosphinate metabolism in Dorea sp. Marseille-P4003 (metagenomic species pangenome msp_0706)
Subsystem of Gut microbiome atlas model msp_0706, a genome-scale metabolic model of Dorea sp. Marseille-P4003 (metagenomic species pangenome msp_0706). It holds 3 reactions.
The model file names no subsystems; reactions are grouped by the subsystem or pathway that their identifiers have in BiGG, VMH, KEGG or MetaCyc, so a group may be only a fragment of its pathway.

1. Phosphoenolpyruvate 2,3-phosphonomutase (rxn00462), EC 5.4.2.9
   Phosphoenolpyruvate -> H+ + 3-Phosphonopyruvate  (cytosol)

2. (2-Aminoethyl)phosphonate:pyruvate aminotransferase (rxn02900), EC 2.6.1.37
   Pyruvate + Ciliatine <-> L-Alanine + Phosphonoacetaldehyde  (cytosol)

3. acetyl-CoA:demethylphosphinothricin N-acetyltransferase (rxn14043), EC 2.3.1.-, 2.3.1.183
   Acetyl-CoA + Demethylphosphinothricin <-> CoA + N-Adpt  (cytosol)